Pathway: Biosynthesis of cofactors - Niallia circulans (part 2 of 2)
KEGG pathway bcir01240
Organism: Niallia circulans (Prokaryotes > Bacteria > Bacilli > Niallia)
Derived from the reference map by orthology, which does not show that the pathway is active here.

Cobalamin biosynthesis, cobyrinate a,c-diamide => cobalamin (module M00122, partly present):
7. N1-(5-Phospho-alpha-D-ribosyl)-5,6-dimethylbenzimidazole => alpha-Ribazole. N1-(5-Phospho-alpha-D-ribosyl)-5,6-dimethylbenzimidazole + H2O <=> alpha-Ribazole + Orthophosphate (R04594, EC 3.1.3.73). Catalysed by alpha-ribazole phosphatase: C2I06_20930.
8. Adenosine-GDP-cobinamide + alpha-Ribazole => Cobamide coenzyme. Cobamide coenzyme + GMP <=> Adenosine-GDP-cobinamide + alpha-Ribazole (R05223, EC 2.7.8.26). Catalysed by adenosylcobinamide-GDP ribazoletransferase: cobS (C2I06_20925).

Menaquinone biosynthesis, chorismate (+ polyprenyl-PP) => menaquinol (module M00116, partly present):
1. Chorismate <=> Isochorismate (R01717, EC 5.4.4.2). Catalysed by menaquinone-specific isochorismate synthase: C2I06_12025.
2. Isochorismate => 2-Succinyl-5-enolpyruvyl-6-hydroxy-3-cyclohexene-1-carboxylate. Reaction R08165. No gene is listed for this step.
3. 2-Succinyl-5-enolpyruvyl-6-hydroxy-3-cyclohexene-1-carboxylate => (1R,6R)-6-Hydroxy-2-succinylcyclohexa-2,4-diene-1-carboxylate. 2-Succinyl-5-enolpyruvyl-6-hydroxy-3-cyclohexene-1-carboxylate <=> (1R,6R)-6-Hydroxy-2-succinylcyclohexa-2,4-diene-1-carboxylate + Pyruvate (R08166, EC 4.2.99.20). Catalysed by 2-succinyl-6-hydroxy-2,4-cyclohexadiene-1-carboxylate synthase: menH (C2I06_12015).
4. (1R,6R)-6-Hydroxy-2-succinylcyclohexa-2,4-diene-1-carboxylate => 2-Succinylbenzoate. 2-Succinylbenzoate + H2O <=> (1R,6R)-6-Hydroxy-2-succinylcyclohexa-2,4-diene-1-carboxylate (R04031, EC 4.2.1.113). Catalysed by o-succinylbenzoate synthase: menC (C2I06_10595).
5. 2-Succinylbenzoate => 2-Succinylbenzoyl-CoA. ATP + 2-Succinylbenzoate + CoA <=> AMP + Diphosphate + 2-Succinylbenzoyl-CoA (R04030, EC 6.2.1.26). Catalysed by o-succinylbenzoate---CoA ligase: menE (C2I06_12005).
6. 2-Succinylbenzoyl-CoA => 1,4-Dihydroxy-2-naphthoyl-CoA. 2-Succinylbenzoyl-CoA <=> 1,4-Dihydroxy-2-naphthoyl-CoA + H2O (R07263, EC 4.1.3.36). Catalysed by naphthoate synthase: C2I06_12010.
7. 1,4-Dihydroxy-2-naphthoyl-CoA => 1,4-Dihydroxy-2-naphthoate. 1,4-Dihydroxy-2-naphthoyl-CoA + H2O <=> 1,4-Dihydroxy-2-naphthoate + CoA (R07262, EC 3.1.2.28). Catalysed by 1,4-dihydroxy-2-naphthoyl-CoA hydrolase: C2I06_12950.
8. 1,4-Dihydroxy-2-naphthoate + all-trans-Polyprenyl diphosphate => Demethylmenaquinol. all-trans-Polyprenyl diphosphate + 1,4-Dihydroxy-2-naphthoate <=> Demethylmenaquinol + Diphosphate + CO2 (R10757, EC 2.5.1.74). Catalysed by 1,4-dihydroxy-2-naphthoate polyprenyltransferase: C2I06_09050.
9. Demethylmenaquinol => Menaquinol. Demethylmenaquinol + S-Adenosyl-L-methionine <=> Menaquinol + S-Adenosyl-L-homocysteine (R09736, EC 2.1.1.163). Catalysed by demethylmenaquinone methyltransferase / 2-methoxy-6-polyprenyl-1,4-benzoquinol methylase: C2I06_08265.

Pimeloyl-ACP biosynthesis, BioC-BioH pathway, malonyl-ACP => pimeloyl-ACP (module M00572, partly present):
1. Malonyl-[acyl-carrier protein] => Malonyl-[acp] methyl ester. Reaction R09543. No gene is listed for this step.
2. Malonyl-[acp] methyl ester => 3-Ketoglutaryl-[acp] methyl ester. Malonyl-[acp] methyl ester + Malonyl-[acyl-carrier protein] <=> 3-Ketoglutaryl-[acp] methyl ester + CO2 + Acyl-carrier protein (R10115, EC 2.3.1.179). Catalysed by 3-oxoacyl-[acyl-carrier-protein] synthase II: fabF (C2I06_00605), C2I06_12215, fabF (C2I06_22815).
3. 3-Ketoglutaryl-[acp] methyl ester => 3-Hydroxyglutaryl-[acp] methyl ester. 3-Ketoglutaryl-[acp] methyl ester + NADPH + H+ <=> 3-Hydroxyglutaryl-[acp] methyl ester + NADP+ (R10116, EC 1.1.1.100). Catalysed by 3-oxoacyl-[acyl-carrier protein] reductase: C2I06_03285, fabG (C2I06_03845), C2I06_04220, C2I06_04675, C2I06_05110, C2I06_20355.
4. 3-Hydroxyglutaryl-[acp] methyl ester => Enoylglutaryl-[acp] methyl ester. 3-Hydroxyglutaryl-[acp] methyl ester <=> Enoylglutaryl-[acp] methyl ester + H2O (R10117, EC 4.2.1.59). Catalysed by 3-hydroxyacyl-[acyl-carrier-protein] dehydratase: C2I06_06620, fabZ (C2I06_16660).
5. Enoylglutaryl-[acp] methyl ester => Glutaryl-[acp] methyl ester. Enoylglutaryl-[acp] methyl ester + NADPH + H+ <=> Glutaryl-[acp] methyl ester + NADP+ (R10118, EC 1.3.1.10). Catalysed by enoyl-[acyl-carrier protein] reductase I: C2I06_00740.
6. Glutaryl-[acp] methyl ester => 3-Ketopimeloyl-[acp] methyl ester. Glutaryl-[acp] methyl ester + Malonyl-[acyl-carrier protein] <=> 3-Ketopimeloyl-[acp] methyl ester + CO2 + Acyl-carrier protein (R10119, EC 2.3.1.179). Catalysed by 3-oxoacyl-[acyl-carrier-protein] synthase II: fabF, C2I06_12215.
7. 3-Ketopimeloyl-[acp] methyl ester => 3-Hydroxypimeloyl-[acp] methyl ester. 3-Ketopimeloyl-[acp] methyl ester + NADPH + H+ <=> 3-Hydroxypimeloyl-[acp] methyl ester + NADP+ (R10120, EC 1.1.1.100). Catalysed by 3-oxoacyl-[acyl-carrier protein] reductase: C2I06_03285, fabG, C2I06_04220, C2I06_04675, C2I06_05110, C2I06_20355.
8. 3-Hydroxypimeloyl-[acp] methyl ester => Enoylpimeloyl-[acp] methyl ester. 3-Hydroxypimeloyl-[acp] methyl ester <=> Enoylpimeloyl-[acp] methyl ester + H2O (R10121, EC 4.2.1.59). Catalysed by 3-hydroxyacyl-[acyl-carrier-protein] dehydratase: C2I06_06620, fabZ.
9. Enoylpimeloyl-[acp] methyl ester => Pimeloyl-[acyl-carrier protein] methyl ester. Enoylpimeloyl-[acp] methyl ester + NADPH + H+ <=> Pimeloyl-[acyl-carrier protein] methyl ester + NADP+ (R10122, EC 1.3.1.10). Catalysed by enoyl-[acyl-carrier protein] reductase I: C2I06_00740.
10. Pimeloyl-[acyl-carrier protein] methyl ester => Pimeloyl-[acyl-carrier protein]. Reaction R09725. No gene is listed for this step.

Thiamine biosynthesis, prokaryotes, AIR (+ DXP/glycine) => TMP/TPP (module M00895, partly present):
1. Sulfur-carrier protein => Adenylyl-[sulfur-carrier protein]. Sulfur-carrier protein + ATP <=> Adenylyl-[sulfur-carrier protein] + Diphosphate (R07459, EC 2.7.7.73). Catalysed by sulfur carrier protein ThiS adenylyltransferase: C2I06_18825.
2. Adenylyl-[sulfur-carrier protein] => Thiocarboxy-[sulfur-carrier protein]. [Enzyme]-S-sulfanylcysteine + Adenylyl-[sulfur-carrier protein] + Reduced acceptor <=> AMP + Thiocarboxy-[sulfur-carrier protein] + [Enzyme]-cysteine + Acceptor (R07461, EC 2.8.1.4). Catalysed by tRNA uracil 4-sulfurtransferase: C2I06_11675.
3. New starting compound: Glycine => Iminoglycine. Glycine + Oxygen <=> Iminoglycine + Hydrogen peroxide (R07463, EC 1.4.3.19). Catalysed by glycine oxidase: thiO (C2I06_18810).
4. 1-Deoxy-D-xylulose 5-phosphate + Iminoglycine + Thiocarboxy-[sulfur-carrier protein] => 2-[(2R,5Z)-2-Carboxy-4-methylthiazol-5(2H)-ylidene]ethyl phosphate. 1-Deoxy-D-xylulose 5-phosphate + Iminoglycine + Thiocarboxy-[sulfur-carrier protein] <=> 2-[(2R,5Z)-2-Carboxy-4-methylthiazol-5(2H)-ylidene]ethyl phosphate + Sulfur-carrier protein + 2 H2O (R10247, EC 2.8.1.10). Catalysed by thiazole synthase: C2I06_18820.
5. 2-[(2R,5Z)-2-Carboxy-4-methylthiazol-5(2H)-ylidene]ethyl phosphate <=> 2-(2-Carboxy-4-methylthiazol-5-yl)ethyl phosphate (R09977, EC 5.3.99.10). Catalysed by thiazole tautomerase (transcriptional regulator TenI): C2I06_18805.
6. New starting compound: Aminoimidazole ribotide => 4-Amino-2-methyl-5-(phosphooxymethyl)pyrimidine. Reaction R03472. No gene is listed for this step.
7. 4-Amino-2-methyl-5-(phosphooxymethyl)pyrimidine => 4-Amino-5-hydroxymethyl-2-methylpyrimidine diphosphate. ATP + 4-Amino-2-methyl-5-(phosphooxymethyl)pyrimidine <=> ADP + 4-Amino-5-hydroxymethyl-2-methylpyrimidine diphosphate (R04509, EC 2.7.4.7). Catalysed by hydroxymethylpyrimidine/phosphomethylpyrimidine kinase: thiD (C2I06_06935).
8. 4-Amino-5-hydroxymethyl-2-methylpyrimidine diphosphate + 2-(2-Carboxy-4-methylthiazol-5-yl)ethyl phosphate => Thiamin monophosphate. 4-Amino-5-hydroxymethyl-2-methylpyrimidine diphosphate + 2-(2-Carboxy-4-methylthiazol-5-yl)ethyl phosphate <=> Thiamin monophosphate + Diphosphate + CO2 (R10712, EC 2.5.1.3). Catalysed by thiamine-phosphate pyrophosphorylase: C2I06_06930.
9. Thiamin monophosphate => Thiamin diphosphate. Reaction R00617. No gene is listed for this step.

De novo pyrimidine biosynthesis, glutamine (+ PRPP) => UMP (module M00051, partly present):
1. L-Glutamine => Carbamoyl phosphate. 2 ATP + L-Glutamine + HCO3- + H2O <=> 2 ADP + Orthophosphate + L-Glutamate + Carbamoyl phosphate (R00575, EC 6.3.5.5). Catalysed by carbamoyl-phosphate synthase large subunit: C2I06_00515, C2I06_03095, C2I06_13940; carbamoyl-phosphate synthase small subunit: C2I06_00510, C2I06_03090.
2. Carbamoyl phosphate => N-Carbamoyl-L-aspartate. Carbamoyl phosphate + L-Aspartate <=> Orthophosphate + N-Carbamoyl-L-aspartate (R01397, EC 2.1.3.2). Catalysed by aspartate carbamoyltransferase catalytic subunit: C2I06_03080.
3. N-Carbamoyl-L-aspartate => (S)-Dihydroorotate. (S)-Dihydroorotate + H2O <=> N-Carbamoyl-L-aspartate (R01993, EC 3.5.2.3). Catalysed by dihydroorotase: C2I06_03085.
4. (S)-Dihydroorotate => Orotate. (S)-Dihydroorotate + NAD+ <=> Orotate + H+ + NADH (R01869, EC 1.3.1.14). Catalysed by dihydroorotate dehydrogenase electron transfer subunit: C2I06_15830; dihydroorotate dehydrogenase (NAD+) catalytic subunit: C2I06_03105, C2I06_15825.
5. Orotate + 5-Phospho-alpha-D-ribose 1-diphosphate => Orotidine 5'-phosphate. Orotidine 5'-phosphate + Diphosphate <=> Orotate + 5-Phospho-alpha-D-ribose 1-diphosphate (R01870, EC 2.4.2.10). Catalysed by orotate phosphoribosyltransferase: C2I06_03115.
6. Orotidine 5'-phosphate => UMP. Orotidine 5'-phosphate <=> UMP + CO2 (R00965, EC 4.1.1.23). Catalysed by orotidine-5'-phosphate decarboxylase: C2I06_03110.

Pantothenate biosynthesis, valine/L-aspartate => pantothenate (module M00119, partly present):
1. L-Valine <=> 3-Methyl-2-oxobutanoic acid. L-Valine + 2-Oxoglutarate <=> 3-Methyl-2-oxobutanoic acid + L-Glutamate (R01214, EC 2.6.1.42). Catalysed by branched-chain amino acid aminotransferase: C2I06_06040.
2. 3-Methyl-2-oxobutanoic acid => 2-Dehydropantoate. Reaction R01226. No gene is listed for this step.
3. 2-Dehydropantoate => (R)-Pantoate. (R)-Pantoate + NADP+ <=> 2-Dehydropantoate + NADPH + H+ (R02472, EC 1.1.1.169). Catalysed by 2-dehydropantoate 2-reductase: C2I06_02900.
4. New starting compound: L-Aspartate => beta-Alanine. L-Aspartate <=> beta-Alanine + CO2 (R00489, EC 4.1.1.11). Catalysed by aspartate 1-decarboxylase: panD (C2I06_08125).
5. (R)-Pantoate + beta-Alanine => Pantothenate. ATP + (R)-Pantoate + beta-Alanine <=> AMP + Diphosphate + Pantothenate (R02473, EC 6.3.2.1). Catalysed by pantoate--beta-alanine ligase: C2I06_08130.

Further reactions:
2-Methoxy-6-all-trans-polyprenyl-1,4-benzoquinol => 5-Methoxy-2-methyl-3-(all-trans-polyprenyl)benzene-1,4-diol. S-Adenosyl-L-methionine + 2-Methoxy-6-all-trans-polyprenyl-1,4-benzoquinol <=> S-Adenosyl-L-homocysteine + 5-Methoxy-2-methyl-3-(all-trans-polyprenyl)benzene-1,4-diol (R09737, EC 2.1.1.201). Catalysed by demethylmenaquinone methyltransferase / 2-methoxy-6-polyprenyl-1,4-benzoquinol methylase: C2I06_08265.
D-Fructose 6-phosphate => D-Mannose 6-phosphate. D-Mannose 6-phosphate <=> D-Fructose 6-phosphate (R00772, EC 5.3.1.8). Catalysed by mannose-6-phosphate isomerase: C2I06_06650.
D-Glucose 1-phosphate => UDP-glucose. UTP + D-Glucose 1-phosphate <=> Diphosphate + UDP-glucose (R00289, EC 2.7.7.9). Catalysed by UTP--glucose-1-phosphate uridylyltransferase: galU (C2I06_14120), galU (C2I06_16460).
UDP-glucose => UDP-glucuronate. UDP-glucose + H2O + 2 NAD+ <=> UDP-glucuronate + 2 NADH + 2 H+ (R00286, EC 1.1.1.22). Catalysed by UDPglucose 6-dehydrogenase: C2I06_14430, C2I06_15960.
beta-D-Glucuronoside => D-Glucuronate. H2O + beta-D-Glucuronoside <=> D-Glucuronate + Alcohol (R01478, EC 3.2.1.31). Catalysed by beta-glucuronidase: C2I06_24315.
2-Oxo-3-hydroxy-4-phosphobutanoate <=> O-Phospho-4-hydroxy-L-threonine. O-Phospho-4-hydroxy-L-threonine + 2-Oxoglutarate <=> 2-Oxo-3-hydroxy-4-phosphobutanoate + L-Glutamate (R05085, EC 2.6.1.52). Catalysed by phosphoserine aminotransferase: C2I06_00100.
Thiamin monophosphate => Thiamine. Thiamin monophosphate + H2O <=> Thiamine + Orthophosphate (R02135, EC 3.1.3.1). Catalysed by alkaline phosphatase: C2I06_09160, C2I06_22005.
Thiamine => Thiamin diphosphate. ATP + Thiamine <=> AMP + Thiamin diphosphate (R00619, EC 2.7.6.2). Catalysed by thiamine pyrophosphokinase: C2I06_03230.
3-Aminopropanal => beta-Alanine. 3-Aminopropanal + NAD+ + H2O <=> beta-Alanine + NADH + H+ (R00904, EC 1.2.1.3). Catalysed by aldehyde dehydrogenase (NAD+): C2I06_02080, C2I06_13085, C2I06_15310.
[Lipoyl-carrier protein E2]-N6-octanoyl-L-lysine => Enzyme N6-(dihydrolipoyl)lysine. [Lipoyl-carrier protein E2]-N6-octanoyl-L-lysine + [Fe-S] cluster scaffold protein carrying a [4Fe-4S]2+ cluster + 2 S-Adenosyl-L-methionine + 2 Reduced [2Fe-2S] ferredoxin + 8 H+ <=> Enzyme N6-(dihydrolipoyl)lysine + [Fe-S] cluster scaffold protein + 2 Hydrogen sulfide + 4 Fe2+ + 2 L-Methionine + 2 5'-Deoxyadenosine + 2 Oxidized [2Fe-2S] ferredoxin (R12423, EC 2.8.1.8). Catalysed by lipoyl synthase: lipA.
D-Ribose 5-phosphate + D-Glyceraldehyde 3-phosphate + L-Glutamine => Pyridoxal phosphate. D-Ribose 5-phosphate + D-Glyceraldehyde 3-phosphate + L-Glutamine <=> Pyridoxal phosphate + L-Glutamate + 3 H2O + Orthophosphate (R10089, EC 4.3.3.6). Catalysed by pyridoxal 5'-phosphate synthase pdxS subunit: C2I06_18775; pyridoxal 5'-phosphate synthase pdxT subunit: pdxT (C2I06_18780).
4-Amino-4-deoxychorismate => 4-Aminobenzoate. 4-Amino-4-deoxychorismate <=> 4-Aminobenzoate + Pyruvate (R05553, EC 4.1.3.38). Catalysed by 4-amino-4-deoxychorismate lyase: C2I06_19165.
Phylloquinone => Phylloquinol. Phylloquinone + NADH + H+ <=> Phylloquinol + NAD+ (R03816, EC 1.6.5.2). Catalysed by NAD(P)H dehydrogenase (quinone): C2I06_06245, C2I06_17690; NAD(P)H dehydrogenase (quinone): C2I06_23835; NAD(P)H dehydrogenase (quinone): C2I06_22825.
Heme => Heme O. Heme + H2O + trans,trans-Farnesyl diphosphate <=> Heme O + Diphosphate (R07411, EC 2.5.1.141). Catalysed by heme o synthase: C2I06_02815, C2I06_18220.
GTP => 7,8-Dihydroneopterin 3'-triphosphate. GTP + H2O <=> 7,8-Dihydroneopterin 3'-triphosphate + Formate (R00424, EC 3.5.4.16). Catalysed by GTP cyclohydrolase IA: folE.
7,8-Dihydroneopterin 3'-triphosphate => 6-Pyruvoyltetrahydropterin. 7,8-Dihydroneopterin 3'-triphosphate <=> 6-Pyruvoyltetrahydropterin + Triphosphate (R04286, EC 4.2.3.12). Catalysed by 6-pyruvoyltetrahydropterin/6-carboxytetrahydropterin synthase: queD (C2I06_01865).
4-Methyl-5-(2-phosphooxyethyl)thiazole + 4-Amino-5-hydroxymethyl-2-methylpyrimidine diphosphate => Thiamin monophosphate. 4-Amino-5-hydroxymethyl-2-methylpyrimidine diphosphate + 4-Methyl-5-(2-phosphooxyethyl)thiazole <=> Diphosphate + Thiamin monophosphate (R03223, EC 2.5.1.3). Catalysed by thiamine-phosphate pyrophosphorylase: C2I06_06930.
Menaquinone => Menaquinol. Menaquinone + H+ + NADH <=> Menaquinol + NAD+ (R02964, EC 1.6.5.2). Catalysed by NAD(P)H dehydrogenase (quinone): C2I06_06245, C2I06_17690; NAD(P)H dehydrogenase (quinone): C2I06_23835; NAD(P)H dehydrogenase (quinone): C2I06_22825.
NAD+ => NADP+. ATP + NAD+ <=> ADP + NADP+ (R00104, EC 2.7.1.23). Catalysed by NAD+ kinase: C2I06_00715.
Dihydrofolate <=> Folate. Dihydrofolate + NAD+ <=> Folate + NADH + H+ (R02235, EC 1.5.1.3). Catalysed by dihydrofolate reductase: C2I06_07740.
Folate => Tetrahydrofolate. Tetrahydrofolate + 2 NAD+ <=> Folate + 2 NADH + 2 H+ (R00937, EC 1.5.1.3). Catalysed by dihydrofolate reductase: C2I06_07740.
Tetrahydrofolate <=> THF-L-glutamate. ATP + Tetrahydrofolate + L-Glutamate <=> ADP + Orthophosphate + THF-L-glutamate (R00942, EC 6.3.2.17). Catalysed by dihydrofolate synthase / folylpolyglutamate synthase: C2I06_10965.
Folate => Tetrahydrofolate. Tetrahydrofolate + 2 NADP+ <=> Folate + 2 NADPH + 2 H+ (R00940, EC 1.5.1.3). Catalysed by dihydrofolate reductase: C2I06_07740.
Dihydrofolate <=> Folate. Dihydrofolate + NADP+ <=> Folate + NADPH + H+ (R02236, EC 1.5.1.3). Catalysed by dihydrofolate reductase: C2I06_07740.
Thiamine => 5-(2-Hydroxyethyl)-4-methylthiazole + 4-Amino-5-hydroxymethyl-2-methylpyrimidine. Thiamine + H2O <=> 4-Amino-5-hydroxymethyl-2-methylpyrimidine + 5-(2-Hydroxyethyl)-4-methylthiazole + H+ (R02133, EC 3.5.99.2). Catalysed by thiaminase (transcriptional activator TenA): tenA (C2I06_17490).
4-Amino-5-hydroxymethyl-2-methylpyrimidine => 4-Amino-2-methyl-5-(phosphooxymethyl)pyrimidine. ATP + 4-Amino-5-hydroxymethyl-2-methylpyrimidine <=> ADP + 4-Amino-2-methyl-5-(phosphooxymethyl)pyrimidine (R03471, EC 2.7.1.49). Catalysed by hydroxymethylpyrimidine/phosphomethylpyrimidine kinase: thiD.
5-(2-Hydroxyethyl)-4-methylthiazole => 4-Methyl-5-(2-phosphooxyethyl)thiazole. ATP + 5-(2-Hydroxyethyl)-4-methylthiazole <=> ADP + 4-Methyl-5-(2-phosphooxyethyl)thiazole (R04448, EC 2.7.1.50). Catalysed by hydroxyethylthiazole kinase: C2I06_06940.
Enzyme N6-(dihydrolipoyl)lysine <=> Enzyme N6-(lipoyl)lysine. Enzyme N6-(dihydrolipoyl)lysine + NAD+ <=> Enzyme N6-(lipoyl)lysine + NADH + H+ (R07618, EC 1.8.1.4). Catalysed by dihydrolipoyl dehydrogenase: lpdA (C2I06_02730), lpdA (C2I06_04935), lpdA (C2I06_09015).
Pyridoxal <=> Pyridoxal phosphate. ATP + Pyridoxal <=> ADP + Pyridoxal phosphate (R00174, EC 2.7.1.35). Catalysed by pyridoxine kinase: thiD (C2I06_17140).
L-Methionine => S-Adenosyl-L-methionine. Orthophosphate + Diphosphate + S-Adenosyl-L-methionine <=> ATP + L-Methionine + H2O (R00177, EC 2.5.1.6). Catalysed by S-adenosylmethionine synthetase: C2I06_11945.
Nicotinate => Nicotinate D-ribonucleotide. Nicotinate D-ribonucleotide + Diphosphate + ADP + Orthophosphate <=> Nicotinate + 5-Phospho-alpha-D-ribose 1-diphosphate + ATP + H2O + H+ (R01724, EC 6.3.4.21). Catalysed by nicotinate phosphoribosyltransferase: C2I06_01995, C2I06_05880.
Cob(I)alamin => Cobamide coenzyme. ATP + Cob(I)alamin <=> Triphosphate + Cobamide coenzyme (R01492, EC 2.5.1.17). Catalysed by cob(I)alamin adenosyltransferase: C2I06_20940.
Pyridoxine <=> Pyridoxine phosphate. ATP + Pyridoxine <=> ADP + Pyridoxine phosphate (R01909, EC 2.7.1.35). Catalysed by pyridoxine kinase: thiD.
L-Cysteine => [Enzyme]-S-sulfanylcysteine. [Enzyme]-cysteine + L-Cysteine <=> [Enzyme]-S-sulfanylcysteine + L-Alanine (R07460, EC 2.8.1.7). Catalysed by cysteine desulfurase: C2I06_05275, C2I06_10570, C2I06_11680.
Octanoic acid => [Lipoyl-carrier protein E2]-N6-octanoyl-L-lysine. ATP + Octanoic acid + Lipoyl-carrier protein E2 <=> [Lipoyl-carrier protein E2]-N6-octanoyl-L-lysine + AMP + Diphosphate (R12429, EC 6.3.1.20). Catalysed by lipoate---protein ligase: C2I06_00180.
7,8-Dihydrobiopterin => Tetrahydrobiopterin. Tetrahydrobiopterin + NADP+ <=> 7,8-Dihydrobiopterin + NADPH + H+ (R11765, EC 1.5.1.3). Catalysed by dihydrofolate reductase: C2I06_07740.
THF-polyglutamate <=> THF-polyglutamate. ATP + THF-polyglutamate(n) + L-Glutamate <=> ADP + Orthophosphate + THF-polyglutamate(n+1) (R04241, EC 6.3.2.17). Catalysed by dihydrofolate synthase / folylpolyglutamate synthase: C2I06_10965.

Modules complete in this genome:
Tetrahydrofolate biosynthesis, GTP => THF (M00126)
Adenine ribonucleotide biosynthesis, IMP => ADP,ATP (M00049)
Pyrimidine ribonucleotide biosynthesis, UMP => UDP/UTP,CDP/CTP (M00052)
C1-unit interconversion, prokaryotes (M00140)
NAD biosynthesis, aspartate => quinolinate => NAD (M00115)
Coenzyme A biosynthesis, pantothenate => CoA (M00120)
Siroheme biosynthesis, glutamyl-tRNA => siroheme (M00846)
Lipoic acid biosynthesis, animals and bacteria, octanoyl-ACP => dihydrolipoyl-H => dihydrolipoyl-E2 (M00883)
Molybdenum cofactor biosynthesis, GTP => molybdenum cofactor (M00880)
Heme biosynthesis, bacteria, glutamyl-tRNA => coproporphyrin III => heme (M00926)
Pyridoxal phosphate biosynthesis, R5P + glyceraldehyde-3P + glutamine => pyridoxal-P (M00916)
